644_or_mb1_mdr_rdr_dp_mb2_lib_bz_fix (JorgeAEP/JorgeEspejel_MasterThesis): genome-scale metabolic model of an organism or community that the file does not name
File 644_or_mb1_mdr_rdr_dp_mb2_lib_bz_fix.xml in the GitHub repository JorgeAEP/JorgeEspejel_MasterThesis.

The model has 2783 reactions, 1851 metabolites and 1277 genes. Metabolites by compartment: cytosol 1196, periplasm 336, extracellular space 319.
The model file names no subsystems; reactions are grouped by the subsystem or pathway that their identifiers have in BiGG, VMH, KEGG or MetaCyc, so a group may be only a fragment of its pathway.

Subsystems (reactions, genes):
- Exchange and demand reactions: 324, 0
- Transport, Inner Membrane: 245, 171
- Alternate Carbon Metabolism: 135, 111
- Fatty Acid Metabolism: 135, 12
- Transport: 129, 107
- Cofactor and Prosthetic Group Biosynthesis: 123, 125
- Transport, Outer Membrane Porin: 122, 5
- Glycerophospholipid metabolism: 115, 26
- Transport, Outer Membrane: 96, 20
- Nucleotide Salvage Pathway: 96, 91
- Inorganic Ion Transport and Metabolism: 76, 76
- PHAs Metabolism: 68, 3
- Membrane Lipid Metabolism: 55, 32
- Oxidative Phosphorylation: 47, 67
- Cell Envelope Biosynthesis: 43, 40
- Arginine and proline metabolism: 38, 37
- Murein Recycling: 35, 36
- Transport, extracellular: 31, 20
- Cholesterol degradation: 29, 5
- Purine and Pyrimidine Biosynthesis: 29, 34
- Reactions with no subsystem: 25, 23
- Valine, leucine, and isoleucine metabolism: 24, 29
- Transport, ABC system: 23, 29
- Tyrosine, Tryptophan, and Phenylalanine Metabolism: 22, 30
- Glycolysis / Gluconeogenesis: 20, 27
- Methionine Metabolism: 18, 20
- Cysteine Metabolism: 17, 29
- Transport, solvent extrusion: 17, 12
- Murein Biosynthesis: 16, 11
- Threonine and Lysine Metabolism: 16, 28
- Histidine metabolism: 16, 19
- Alternate Carbon and Nitrogen source, Dipeptide Metabolism: 14, 2
- Aromatic Compounds Degradation, B Ketoadipate pathway: 14, 12
- Amino Acid Metabolism: 14, 7
- Citric Acid Cycle: 14, 19
- Folate Metabolism: 14, 17
- Butanoate metabolism: 13, 14
- Pyruvate metabolism: 12, 9
- Iron uptake and metabolism: 12, 8
- Pentose phosphate pathway: 12, 10
- Lipids: 11, 5
- Carbohydrates and related molecules: 11, 5
- Nitrogen metabolism: 11, 11
- Xenobiotic tolerance: 11, 7
- Glycine and Serine Metabolism: 11, 21
- Membrane Metabolism: 11, 0
- Lipopolysaccharide Biosynthesis / Recycling: 11, 10
- Nucleotide Metabolism: 10, 3
- ATP-driven transport: 10, 13
- Alternate Carbon and Nitrogen source, Amines and Polyamines Metabolism: 10, 7
- Lysine metabolism: 9, 10
- Valine, leucine and isoleucine degradation: 9, 19
- Alanine and Aspartate Metabolism: 9, 17
- Aromatic Compound degradation: 9, 6
- Alternate Carbon and Nitrogen source, D Amino acids Metabolism: 8, 2
- Alternate Carbon, Levulinate Metabolism: 8, 2
- Amino acids and related molecules: 8, 3
- Anaplerotic Reactions: 8, 9
- Metabolite Repair: 8, 2
- 4 hydroxyphenylacetate catabolism: 7, 6
- Propanoate metabolism: 7, 6
- Fatty Acid Degradation: 7, 8
- Sulfur metabolism: 7, 7
- Glyoxylate and dicarboxylate metabolism: 7, 14
- Fatty acid activation: 7, 5
- Starch and sucrose metabolism: 7, 5
- Tyrosine metabolism: 6, 8
- Nucleotides and nucleic acids: 6, 2
- Aromatic Compounds Degradation, Nicotinic acid pathway: 6, 4
- Methylglyoxal Metabolism: 6, 9
- Phenylalanine, tyrosine and tryptophan biosynthesis: 6, 5
- Secondary transporters: 6, 4
- Glutamate metabolism: 6, 8
- Cofactor and Prosthetic Group Metabolism: 6, 9
- Central Metabolism: 5, 7
- Glyoxylate Metabolism: 5, 5
- Vitamins and Cofactor Biosynthesis: 5, 3
- Alternate Carbon and Nitrogen source, Nucleotide Metabolism: 5, 3
- Heavy Metal Tolerance: 5, 4
- NAD Metabolism: 5, 5
- Selenoamino acid metabolism: 4, 4
- Purine metabolism: 4, 4
- TCA cycle: 4, 5
- Glycine, serine and threonine metabolism: 4, 4
- Other Amino Acid Metabolism: 4, 4
- Pyrimidine catabolism: 4, 3
- Mannan Metabolism: 4, 1
- Glutathione metabolism: 4, 4
- Phenylalanine metabolism: 4, 5
- Glycolysis: 3, 3
- Fructose and mannose metabolism: 3, 3
- Riboflavin metabolism: 3, 3
- Purine metabolism (De novo): 3, 4
- Tryptophan metabolism: 3, 5
- Lysine degradation: 3, 3
- Cell Envelope Biosynthesis, Cellulose Metabolism: 3, 4
- Nucleotides: 3, 4
- Membrane bioenergetics: 3, 3
- Alternate Carbon, Ascorbate and Aldarate Metabolism: 3, 1
- Terpenoid backbone biosynthesis: 3, 8
- Fatty acid synthesis: 3, 1
- Vitamin B6 metabolism: 3, 2
- Alternate Carbon: 2, 2
- Lipid Metabolism: 2, 1
- Pentose and glucuronate interconversions: 2, 1
- Vitamins & Cofactor Biosynthesis: 2, 2
- Purine synthesis: 2, 1
- Glycerolipid metabolism: 2, 6
- Redox Metabolism: 2, 4
- beta-Alanine metabolism: 2, 4
- Nicotinate and nicotinamide metabolism: 2, 2
- Transport of unknown mechanism: 2, 0
- Pyrimidine metabolism: 2, 3
- ROS Detoxification: 2, 5
- Sulfite metabolism: 2, 4
- Fatty acid biosynthesis: 2, 1
- Lysine biosynthesis: 2, 2
- Folate biosynthesis: 2, 1
- Phosphate and sulfur: 2, 0
- PEP-dependent transporter: 2, 2
- Galactose metabolism: 2, 1
- Stickland Reaction: 2, 1
- Oxidoreduction of electron transfer metabolites: 2, 2
- Channel-type facilitator: 2, 3
- Biomass and maintenance functions: 2, 2
- Inorganic polyphosphates metabolism: 2, 1
- Benzoate degradation: 1, 3
- Urea cycle and metabolism of amino groups: 1, 1
- Cofactor and Prosthetic Group Biosynthesis, Thiamine Metabolism: 1, 0
- Alternate Carbon and Nitrogen source, Hydroxy proline metabolism: 1, 1
- PHB byosynthesis: 1, 1
- Aminosugars metabolism: 1, 0
- Amino acid metabolism: Valine, Leucine and Isoleucine biosynthesis: 1, 3
- Alternate Carbon, Butanediol Metabolism: 1, 2
- Coenzymes and prosthetic groups: 1, 1
- IMP Biosynthesis: 1, 1
- 1 2 Propanediol Catabolism: 1, 1
- Ubiquinone Biosynthesis: 1, 1
- Cofactor and Prosthetic Group Biosynthesis, Pantothenate and CoA Biosynthesis: 1, 1
- Urea cycle/amino group metabolism: 1, 1
- Cellulose Metabolism: 1, 1
- Other function: 1, 1
- Carbon metabolism: 1, 3
- Methane metabolism: 1, 3
- Energy Metabolism: 1, 1
- Photosynthesis: 1, 2
- Vitamin B12 and protoheme metabolism: 1, 0
- Amino acid metabolism: Alanine, Aspartate and Glutamate metabolism: 1, 1
- Calvin cycle/Pentose phosphate pathway: 1, 1
- Carbohydrate Metabolism: 1, 1
- Hydrogen production: 1, 1
- Phenylacetyl-CoA pathway: 1, 1
- Aromatic Compounds Degradation, Toluene Pathway: 1, 0
- Fatty acid elongation: 1, 1
- L-alpha-aminoadipic acid (L-AAA) biosynthesis: 1, 0
- Cofactor and Prosthetic Group Biosynthesis, Terpenoid backbone biosynthesis: 1, 1
- Cysteine and methionine metabolism: 1, 1
- Inositol phosphate metabolism: 1, 1
- Inositol Metabolism: 1, 2
- Other: 1, 0
- Aromatic Acid Breakdown: 1, 1
- D-Arginine and D-ornithine metabolism: 1, 1
- ORN transport: 1, 1
- Gluconeogenesis: 1, 1
- Glyoxylate Biosynthesis: 1, 0
- Aromatic Compounds Degradation, Homogentisate pathway: 1, 1
- Amino acid metabolism: Proline and Arginine metabolism: 1, 1
- Pyridoxine Metabolism: 1, 1
- Thiamine metabolism: 1, 1
- Aminosugar metabolism: 1, 0
- Cell Wall/Membrane/Envelope Metabolism: 1, 1
- UREA CYCLE: 1, 8

Biomass reaction Biomass reaction: 0.000223 10-Formyltetrahydrofolate [cytosol] + 0.513689 L-Alanine [cytosol] + 0.000223 S-Adenosyl-L-methionine [cytosol] + 0.295792 L-Arginine [cytosol] + 0.241055 L-Asparagine [cytosol] + 0.241055 L-Aspartate [cytosol] + 54.1248 ATP [cytosol] + 0.005205 Calcium [cytosol] + 0.005205 Chloride [cytosol] + 0.000576 Coenzyme A [cytosol] + 0.0001 Co2+ [cytosol] + 0.133508 CTP [cytosol] + 0.000709 Copper [cytosol] + 0.09158 L-Cysteine [cytosol] + 0.026166 DATP [cytosol] + 0.027017 DCTP [cytosol] + 0.027017 DGTP [cytosol] + 0.026166 DTTP [cytosol] + 0.000223 Flavin adenine dinucleotide oxidized [cytosol] + 0.006715 Fe2+ [cytosol] + 0.007808 Iron (Fe3+) [cytosol] + 0.26316 L-Glutamine [cytosol] + 0.26316 L-Glutamate [cytosol] + 0.612638 Glycine [cytosol] + 0.215096 GTP [cytosol] + 48.6015 H2O [cytosol] + 0.094738 L-Histidine [cytosol] + 0.290529 L-Isoleucine [cytosol] + 0.195193 Potassium [cytosol] + 0.019456 KDO(2)-lipid IV(A) [periplasm] + 0.450531 L-Leucine [cytosol] + 0.343161 L-Lysine [cytosol] + 0.153686 L-Methionine [cytosol] + 0.008675 Magnesium [cytosol] + 0.000223 5,10-Methylenetetrahydrofolate [cytosol] + 0.000691 Manganese [cytosol] + 0.0001 Menaquinol 8 [cytosol] + 0.013894 Two disacharide linked murein units, pentapeptide crosslinked tetrapeptide (A2pm->D-ala) (middle of chain) [periplasm] + 0.001831 Nicotinamide adenine dinucleotide [cytosol] + 0.000447 Nicotinamide adenine dinucleotide phosphate [cytosol] + 0.017868 Phosphatidylethanolamine (dihexadecanoyl, n-C16:0) [cytosol] + 0.045946 Phosphatidylethanolamine (dihexadecanoyl, n-C16:0) [periplasm] + 0.054154 Phosphatidylethanolamine (dihexadec-9enoyl, n-C16:1) [cytosol] + 0.02106 Phosphatidylethanolamine (dihexadec-9enoyl, n-C16:1) [periplasm] + 0.185265 L-Phenylalanine [cytosol] + 0.000223 Protoheme [cytosol] + 0.221055 L-Proline [cytosol] + 0.000223 Pyridoxal 5'-phosphate [cytosol] + 0.000223 Riboflavin [cytosol] + 0.215792 L-Serine [cytosol] + 0.000223 Siroheme [cytosol] + 0.004338 Sulfate [cytosol] + 0.000223 5,6,7,8-Tetrahydrofolate [cytosol] + 0.000223 Thiamine diphosphate [cytosol] + 0.253687 L-Threonine [cytosol] + 0.056843 L-Tryptophan [cytosol] + 0.137896 L-Tyrosine [cytosol] + 0.144104 UTP [cytosol] + 0.423162 L-Valine [cytosol] + 0.000341 Zinc [cytosol] => 53.95 ADP [cytosol] + 53.95 H+ [cytosol] + 53.9457 Phosphate [cytosol] + 0.773903 Diphosphate [cytosol]